One subsystem of Clostridium_difficile_BI1_SEED_model (emmamglass/reconstructor), a genome-scale metabolic model of Clostridioides difficile BI1: 9 reactions and 13 genes.
The model file names no subsystems; reactions are grouped by the subsystem or pathway that their identifiers have in BiGG, VMH, KEGG or MetaCyc, so a group may be only a fragment of its pathway.

1. Lactate ferricytochrome c 2 oxidoreductase, EC 1.1.2.4
   2 Cytochrome c3+ + D-Lactate <-> Pyruvate + 2 H+ + 2 Cytochrome c2+  (cytosol_0)
   Genes: fig|699034.5.peg.396

2. ATP:pyruvate,water phosphotransferase, EC 2.7.9.2
   H2O + ATP + Pyruvate -> Phosphate + AMP + Phosphoenolpyruvate + 3 H+  (cytosol_0)
   Genes: fig|699034.5.peg.553

3. ATP pyruvate phosphate phosphotransferase, EC 2.7.9.1
   ATP + Phosphate + Pyruvate <-> PPi + AMP + Phosphoenolpyruvate + 2 H+  (cytosol_0)
   Genes: fig|699034.5.peg.2411

4. Lactate NAD plus oxidoreductase, EC 1.1.1.28
   NAD + D-Lactate <-> NADH + Pyruvate + H+  (cytosol_0)
   Genes: fig|699034.5.peg.396 or fig|699034.5.peg.396

5. (S)-Lactate:ferricytochrome-c 2-oxidoreductase, EC 1.1.2.3
   2 Cytochrome c3+ + L-Lactate <-> Pyruvate + 2 H+ + 2 Cytochrome c2+  (cytosol_0)
   Genes: fig|699034.5.peg.2167

6. Acetyl-CoA:formate C-acetyltransferase, EC 2.3.1.54
   Acetyl-CoA + Formate <-> CoA + Pyruvate  (cytosol_0)
   Genes: (fig|699034.5.peg.749 or fig|699034.5.peg.3311 or fig|699034.5.peg.1022) or (fig|699034.5.peg.3312 or fig|699034.5.peg.748 or fig|699034.5.peg.1023)

7. (S)-Malate:NADP+ oxidoreductase(oxaloacetate-decarboxylating), EC 1.1.1.40
   NADP + L-Malate -> NADPH + CO2 + Pyruvate  (cytosol_0)
   Genes: fig|699034.5.peg.927

8. S lactate acetaldehyde lyase formate forming, EC 4.1.2.36
   L-Lactate <-> Formate + Acetaldehyde  (cytosol_0)
   Genes: fig|699034.5.peg.1446

9. S Lactoylglutathione methylglyoxal lyase isomerizing, EC 4.4.1.5
   (R)-S-Lactoylglutathione <-> GSH + 2-Oxopropanal  (cytosol_0)
   Genes: fig|699034.5.peg.1044

Subsystem: Pyruvate metabolism